Transport in an organism or community that the file does not name
Subsystem of bulgTherSrcOnlyBulg (SystemsBioinformatics/cbmpy), a genome-scale metabolic model of an organism or community that the file does not name. It holds 155 reactions.
The model file names no subsystems; reactions are grouped by the subsystem or pathway that their identifiers have in BiGG, VMH, KEGG or MetaCyc, so a group may be only a fragment of its pathway.

1. maltotetraose transport via ABC system (MALTTTRabc_ther)
   ATP [cytosol] + H2O [cytosol] + Maltotetraose [extra_organism] -> ADP [cytosol] + H [cytosol] + Maltotetraose [cytosol] + Phosphate [cytosol]

2. N Acetyl D glucosamine transport via PEPPyr PTS (ACGApts_ther)
   Phosphoenolpyruvate [cytosol] + N Acetyl D glucosamine [extra_organism] -> N Acetyl D glucosamine 6 phosphate [cytosol] + Pyruvate [cytosol]

3. manganese transport via ABC system (MNabc_bulg)
   ATP [cytosol] + H2O [cytosol] + Mn2 [extra_organism] -> ADP [cytosol] + H [cytosol] + Mn2 [cytosol] + Phosphate [cytosol]

4. guanine transport in via proton symport (GUAt2_bulg)
   Guanine [extra_organism] + H [extra_organism] -> Guanine [cytosol] + H [cytosol]

5. N Acetyl D glucosamine transport via PEPPyr PTS (ACGApts_bulg)
   Phosphoenolpyruvate [cytosol] + N Acetyl D glucosamine [extra_organism] -> N Acetyl D glucosamine 6 phosphate [cytosol] + Pyruvate [cytosol]

6. L valine transport via ABC system (VALabc_ther)
   ATP [cytosol] + H2O [cytosol] + L Valine [extra_organism] -> ADP [cytosol] + H [cytosol] + Phosphate [cytosol] + L Valine [cytosol]

7. L valine transport inout via proton symport (VALt6_ther)
   H [extra_organism] + L Valine [extra_organism] <-> H [cytosol] + L Valine [cytosol]

8. diacetyl diffusion (DIACTt_ther)
   Diacetyl [cytosol] <-> Diacetyl [extra_organism]

9. L aspartate transport in via proton symport (ASPt6_bulg)
   L Aspartate [extra_organism] + H [extra_organism] <-> L Aspartate [cytosol] + H [cytosol]

10. phosphate transport via ABC system (PIabc_ther)
   ATP [cytosol] + H2O [cytosol] + Phosphate [extra_organism] -> ADP [cytosol] + H [cytosol] + 2 Phosphate [cytosol]

11. melibiose transport in via symport (MELIBt2_bulg)
   H [extra_organism] + Melibiose [extra_organism] -> H [cytosol] + Melibiose [cytosol]

12. H2O transport via diffusion (H2Ot5_bulg)
   H2O [extra_organism] <-> H2O [cytosol]

13. milk peptide ABC transport (PEPTabc_bulg)
   2 ATP [cytosol] + 2 H2O [cytosol] + 0.001 average milk derived peptide [extra_organism] -> 2 ADP [cytosol] + 2 H [cytosol] + 0.001 average milk derived peptide [cytosol] + 2 Phosphate [cytosol]

14. ammonia transport via diffusion (NH4t_ther)
   Ammonium [extra_organism] <-> Ammonium [cytosol]

15. Galactitol transport via PEPPyr PTS (GALTpts_bulg)
   Phosphoenolpyruvate [cytosol] + Galactitol [extra_organism] -> Galactitol 1 phosphate [cytosol] + Pyruvate [cytosol]

16. Nicotinic acid uptake (NACUP_ther)
   Nicotinate [extra_organism] -> Nicotinate [cytosol]

17. uracil transport in via proton symport (URAt2_bulg)
   H [extra_organism] + Uracil [extra_organism] -> H [cytosol] + Uracil [cytosol]

18. glycine betaine transport via ABC system (GLYBabc_bulg)
   ATP [cytosol] + H2O [cytosol] + Glycine betaine [extra_organism] -> ADP [cytosol] + Glycine betaine [cytosol] + H [cytosol] + Phosphate [cytosol]

19. iron III transport (FE3t4_ther)
   Fe3 [extra_organism] -> Fe3 [cytosol]

20. mannitol transport via PEPPyr PTS (MNLpts_ther)
   Phosphoenolpyruvate [cytosol] + D Mannitol [extra_organism] -> D Mannitol 1 phosphate [cytosol] + Pyruvate [cytosol]

21. 2 Aminoethyl phosphonate AEP transport via ABC system (AEPabc_bulg)
   ATP [cytosol] + H2O [cytosol] + 2 Aminoethyl phosphonate [extra_organism] -> 2 Aminoethyl phosphonate [cytosol] + ADP [cytosol] + H [cytosol] + Phosphate [cytosol]

22. L tyrosine transport inout via proton symport (TYRt6_bulg)
   H [extra_organism] + L Tyrosine [extra_organism] <-> H [cytosol] + L Tyrosine [cytosol]

23. L lysine transport inout via proton symport (LYSt6_bulg)
   H [extra_organism] + L Lysine [extra_organism] <-> H [cytosol] + L Lysine [cytosol]

24. spermidine transport via ABC system (SPMDabc_ther)
   ATP [cytosol] + H2O [cytosol] + Spermidine [extra_organism] -> ADP [cytosol] + H [cytosol] + Phosphate [cytosol] + Spermidine [cytosol]

25. lactose transport inout via proton symport (LCTSt6_bulg)
   H [extra_organism] + Lactose [extra_organism] <-> H [cytosol] + Lactose [cytosol]

26. choline transport via ABC system (CHLabc_bulg)
   ATP [cytosol] + H2O [cytosol] + Choline [extra_organism] -> ADP [cytosol] + Choline [cytosol] + H [cytosol] + Phosphate [cytosol]

27. L serine transport inout via proton symport (SERt6_ther)
   H [extra_organism] + L Serine [extra_organism] <-> H [cytosol] + L Serine [cytosol]

28. lactose transport inout via proton symport (LCTSt6_ther)
   H [extra_organism] + Lactose [extra_organism] <-> H [cytosol] + Lactose [cytosol] Closed in the default model.

29. lactosegalactose exchange (LCTSGALex_ther)
   D Galactose [cytosol] + Lactose [extra_organism] <-> Lactose [cytosol] + D Galactose [extra_organism]

30. galactose transport inout via proton symporter (GALt6_bulg)
   D Galactose [extra_organism] + H [extra_organism] <-> D Galactose [cytosol] + H [cytosol]

31. D mannose transport via PEPPyr PTS (MANpts_ther)
   Phosphoenolpyruvate [cytosol] + D Mannose [extra_organism] -> D Mannose 6 phosphate [cytosol] + Pyruvate [cytosol]

32. L isoeucine transport inout via proton symport (ILEt6_ther)
   H [extra_organism] + L Isoleucine [extra_organism] <-> H [cytosol] + L Isoleucine [cytosol]

33. thiamine transport via ABC system (THMabc_bulg)
   ATP [cytosol] + H2O [cytosol] + Thiamin [extra_organism] -> ADP [cytosol] + H [cytosol] + Phosphate [cytosol] + Thiamin [cytosol]

34. ATP synthase three protons for one ATP (ATPS3r_ther)
   ADP [cytosol] + Phosphate [cytosol] + 3 H [extra_organism] <-> ATP [cytosol] + 2 H [cytosol] + H2O [cytosol]

35. Galactitol transport via PEPPyr PTS (GALTpts_ther)
   Phosphoenolpyruvate [cytosol] + Galactitol [extra_organism] -> Galactitol 1 phosphate [cytosol] + Pyruvate [cytosol]

36. Biotin uptake (BTNt2i_bulg)
   Biotin [extra_organism] + H [extra_organism] -> Biotin [cytosol] + H [cytosol]

37. L glutamate transport inout via proton symporter (GLUt6_bulg)
   L Glutamate [extra_organism] + H [extra_organism] <-> L Glutamate [cytosol] + H [cytosol]

38. L aspartate transport via ABC system (ASPabc_ther)
   ATP [cytosol] + H2O [cytosol] + L Aspartate [extra_organism] -> ADP [cytosol] + L Aspartate [cytosol] + H [cytosol] + Phosphate [cytosol]

39. maltohexaose transport via ABC system (MALTHXabc_ther)
   ATP [cytosol] + H2O [cytosol] + Maltohexaose [extra_organism] -> ADP [cytosol] + H [cytosol] + Maltohexaose [cytosol] + Phosphate [cytosol]

40. malate symporter (MALt6_bulg)
   H [extra_organism] + L Malate [extra_organism] <-> H [cytosol] + L Malate [cytosol]

41. D sorbitol transport via PEPPyr PTS (SBTpts_bulg)
   Phosphoenolpyruvate [cytosol] + D Sorbitol [extra_organism] -> Pyruvate [cytosol] + D Sorbitol 6 phosphate [cytosol]

42. maltopentaose transport via ABC system (MALTPTabc_ther)
   ATP [cytosol] + H2O [cytosol] + Maltopentaose [extra_organism] -> ADP [cytosol] + H [cytosol] + Maltopentaose [cytosol] + Phosphate [cytosol]

43. milk peptide ABC transport (PEPTabc_ther)
   2 ATP [cytosol] + 2 H2O [cytosol] + 0.001 average milk derived peptide [extra_organism] -> 2 ADP [cytosol] + 2 H [cytosol] + 0.001 average milk derived peptide [cytosol] + 2 Phosphate [cytosol]

44. zinc transport in via ABC system (ZN2abc2_ther)
   ATP [cytosol] + H2O [cytosol] + Zinc [extra_organism] -> ADP [cytosol] + H [cytosol] + Phosphate [cytosol] + Zinc [cytosol]

45. L arginine transport in via proton symport (ARGt_bulg)
   L Arginine [extra_organism] + H [extra_organism] <-> L Arginine [cytosol] + H [cytosol]

46. L methionine transport via ABC system (METabc_ther)
   ATP [cytosol] + H2O [cytosol] + L Methionine [extra_organism] -> ADP [cytosol] + H [cytosol] + L Methionine [cytosol] + Phosphate [cytosol]

47. L methionine transport inout via proton symport (METt6_ther)
   H [extra_organism] + L Methionine [extra_organism] <-> H [cytosol] + L Methionine [cytosol]

48. sucrose transport via PEPPyr PTS (SUCpts_bulg)
   Phosphoenolpyruvate [cytosol] + Sucrose [extra_organism] -> Pyruvate [cytosol] + Sucrose 6 phosphate [cytosol]

49. hypoxanthine transport in via proton symport (HXANt2_bulg)
   H [extra_organism] + Hypoxanthine [extra_organism] -> H [cytosol] + Hypoxanthine [cytosol]

50. malate symporter (MALt6_ther)
   H [extra_organism] + L Malate [extra_organism] <-> H [cytosol] + L Malate [cytosol]

51. L histidine transport in via proton symport (HISt6_bulg)
   H [extra_organism] + L Histidine [extra_organism] <-> H [cytosol] + L Histidine [cytosol]

52. D mannose transport via PEPPyr PTS (MANpts_bulg)
   Phosphoenolpyruvate [cytosol] + D Mannose [extra_organism] -> D Mannose 6 phosphate [cytosol] + Pyruvate [cytosol]

53. sucrose transport via PEPPyr PTS (SUCpts_ther)
   Phosphoenolpyruvate [cytosol] + Sucrose [extra_organism] -> Pyruvate [cytosol] + Sucrose 6 phosphate [cytosol]

54. D sorbitol transport via PEPPyr PTS (SBTpts_ther)
   Phosphoenolpyruvate [cytosol] + D Sorbitol [extra_organism] -> Pyruvate [cytosol] + D Sorbitol 6 phosphate [cytosol]

55. putrescine transport via ABC system (PTRCabc_ther)
   ATP [cytosol] + H2O [cytosol] + Putrescine [extra_organism] -> ADP [cytosol] + H [cytosol] + Phosphate [cytosol] + Putrescine [cytosol]

56. phosphate transport via ABC system (PIabc_bulg)
   ATP [cytosol] + H2O [cytosol] + Phosphate [extra_organism] -> ADP [cytosol] + H [cytosol] + 2 Phosphate [cytosol]

57. L asparagine transport inout via proton symport (ASNt6_bulg)
   L Asparagine [extra_organism] + H [extra_organism] <-> L Asparagine [cytosol] + H [cytosol]

58. folate transport via proton simport (FOLt_bulg)
   Folate [extra_organism] + H [extra_organism] <-> Folate [cytosol] + H [cytosol]

59. acetate transport inout via proton symport (ACt6_bulg)
   Acetate [extra_organism] + H [extra_organism] <-> Acetate [cytosol] + H [cytosol]

60. thiamine transport via ABC system (THMabc_ther)
   ATP [cytosol] + H2O [cytosol] + Thiamin [extra_organism] -> ADP [cytosol] + H [cytosol] + Phosphate [cytosol] + Thiamin [cytosol]

61. L methionine R oxide transport via ABC system (METSRabc_ther)
   ATP [cytosol] + H2O [cytosol] + L methionine R oxide [extra_organism] -> ADP [cytosol] + H [cytosol] + L methionine R oxide [cytosol] + Phosphate [cytosol]

62. D glucose transport via PEPPyr PTS (GLCpts_bulg)
   Phosphoenolpyruvate [cytosol] + D Glucose [extra_organism] -> D Glucose 6 phosphate [cytosol] + Pyruvate [cytosol]

63. ATP synthase three protons for one ATP (ATPS3r_bulg)
   ADP [cytosol] + Phosphate [cytosol] + 3 H [extra_organism] <-> ATP [cytosol] + 2 H [cytosol] + H2O [cytosol]

64. L cysteine transport in via proton symport (CYSt6_ther)
   L Cysteine [extra_organism] + H [extra_organism] <-> L Cysteine [cytosol] + H [cytosol]

65. L cysteine transport in via proton symport (CYSt6_bulg)
   L Cysteine [extra_organism] + H [extra_organism] <-> L Cysteine [cytosol] + H [cytosol]

66. zinc transport in via ABC system (ZN2abc2_bulg)
   ATP [cytosol] + H2O [cytosol] + Zinc [extra_organism] -> ADP [cytosol] + H [cytosol] + Phosphate [cytosol] + Zinc [cytosol]

67. manganese transport via ABC system (MNabc_ther)
   ATP [cytosol] + H2O [cytosol] + Mn2 [extra_organism] -> ADP [cytosol] + H [cytosol] + Mn2 [cytosol] + Phosphate [cytosol]

68. L tryptophan transport inout via proton symport (TRPt6_ther)
   H [extra_organism] + L Tryptophan [extra_organism] <-> H [cytosol] + L Tryptophan [cytosol]

69. L proline transport inout via proton symport (PROt6_bulg)
   H [extra_organism] + L Proline [extra_organism] <-> H [cytosol] + L Proline [cytosol]

70. L phenylalanine transport inout via proton symport (PHEt6_bulg)
   H [extra_organism] + L Phenylalanine [extra_organism] <-> H [cytosol] + L Phenylalanine [cytosol]

71. L threonine transport inout via proton symporter (THRt6_ther)
   H [extra_organism] + L Threonine [extra_organism] <-> H [cytosol] + L Threonine [cytosol]

72. glycine betaine transport via ABC system (GLYBabc_ther)
   ATP [cytosol] + H2O [cytosol] + Glycine betaine [extra_organism] -> ADP [cytosol] + Glycine betaine [cytosol] + H [cytosol] + Phosphate [cytosol]

73. CO2 transport out via diffusion (CO2t_ther)
   CO2 [extra_organism] <-> CO2 [cytosol]

74. acetaldehyde reversible transport (ACALDt_bulg)
   Acetaldehyde [extra_organism] <-> Acetaldehyde [cytosol]

75. Dihydroxyacetone transport via facilitated diffusion (DHAt_ther)
   Dihydroxyacetone [extra_organism] <-> Dihydroxyacetone [cytosol]

76. trehalose transport via PEPPyr PTS (TREpts_bulg)
   Phosphoenolpyruvate [cytosol] + Trehalose [extra_organism] -> Pyruvate [cytosol] + alpha alpha Trehalose 6 phosphate [cytosol]

77. glycine transport inout via proton symport (GLYt6_bulg)
   Glycine [extra_organism] + H [extra_organism] <-> Glycine [cytosol] + H [cytosol]

78. citrate transport inout via proton symport (CITt6_ther)
   Citrate [extra_organism] + H [extra_organism] <-> Citrate [cytosol] + H [cytosol]

79. L histidine transport in via proton symport (HISt6_ther)
   H [extra_organism] + L Histidine [extra_organism] <-> H [cytosol] + L Histidine [cytosol]

80. L serine transport inout via proton symport (SERt6_bulg)
   H [extra_organism] + L Serine [extra_organism] <-> H [cytosol] + L Serine [cytosol]

81. trehalose transport via PEPPyr PTS (TREpts_ther)
   Phosphoenolpyruvate [cytosol] + Trehalose [extra_organism] -> Pyruvate [cytosol] + alpha alpha Trehalose 6 phosphate [cytosol]

82. ferrichrome transport via ABC system (FERRICHabc_ther)
   ATP [cytosol] + H2O [cytosol] + Ferrichrome [extra_organism] -> ADP [cytosol] + Ferrichrome [cytosol] + H [cytosol] + Phosphate [cytosol]

83. L valine transport inout via proton symport (VALt6_bulg)
   H [extra_organism] + L Valine [extra_organism] <-> H [cytosol] + L Valine [cytosol]

84. xanthine transport in via proton symport (XANt2_bulg)
   H [extra_organism] + Xanthine [extra_organism] -> H [cytosol] + Xanthine [cytosol]

85. L methionine S oxide transport via ABC system (METSabc_ther)
   ATP [cytosol] + H2O [cytosol] + L Methionine S oxide [extra_organism] -> ADP [cytosol] + H [cytosol] + L Methionine S oxide [cytosol] + Phosphate [cytosol]

86. Nicotinic acid uptake (NACUP_bulg)
   Nicotinate [extra_organism] -> Nicotinate [cytosol]

87. pyridoxamine transport (PYDAMt_bulg)
   H [extra_organism] + Pyridoxamine [extra_organism] <-> H [cytosol] + Pyridoxamine [cytosol]

88. L alanine transport inout via proton symport (ALA_Lt6_ther)
   L Alanine [extra_organism] + H [extra_organism] <-> L Alanine [cytosol] + H [cytosol]

89. succinate transporter inout via proton symport (SUCCt6_bulg)
   H [extra_organism] + Succinate [extra_organism] <-> H [cytosol] + Succinate [cytosol]

90. Urea transport via facilitate diffusion (UREAt_ther)
   Urea [extra_organism] <-> Urea [cytosol]

91. O2 transport in via diffusion (O2t_ther)
   O2 [extra_organism] <-> O2 [cytosol]

92. cellobiose transport via PEPPyr PTS (CELBpts_bulg)
   Phosphoenolpyruvate [cytosol] + cellobiose [extra_organism] -> 6 Phospho beta D glucosyl 1 4 D glucose [cytosol] + Pyruvate [cytosol]

93. succinate transporter inout via proton symport (SUCCt6_ther)
   H [extra_organism] + Succinate [extra_organism] <-> H [cytosol] + Succinate [cytosol]

94. L glutamate transport inout via proton symporter (GLUt6_ther)
   L Glutamate [extra_organism] + H [extra_organism] <-> L Glutamate [cytosol] + H [cytosol]

95. folate transport via proton simport (FOLt_ther)
   Folate [extra_organism] + H [extra_organism] <-> Folate [cytosol] + H [cytosol]

96. putrescine transport via ABC system (PTRCabc_bulg)
   ATP [cytosol] + H2O [cytosol] + Putrescine [extra_organism] -> ADP [cytosol] + H [cytosol] + Phosphate [cytosol] + Putrescine [cytosol]

97. riboflavin transport in via proton symport (RIBFLVt2_bulg)
   H [extra_organism] + Riboflavin [extra_organism] -> H [cytosol] + Riboflavin [cytosol]

98. L glutamate transport via ABC system (GLUabc_ther)
   ATP [cytosol] + H2O [cytosol] + L Glutamate [extra_organism] -> ADP [cytosol] + L Glutamate [cytosol] + H [cytosol] + Phosphate [cytosol]

99. L lysine transport inout via proton symport (LYSt6_ther)
   H [extra_organism] + L Lysine [extra_organism] <-> H [cytosol] + L Lysine [cytosol]

100. spermidine transport via ABC system (SPMDabc_bulg)
   ATP [cytosol] + H2O [cytosol] + Spermidine [extra_organism] -> ADP [cytosol] + H [cytosol] + Phosphate [cytosol] + Spermidine [cytosol]

101. mannitol transport via PEPPyr PTS (MNLpts_bulg)
   Phosphoenolpyruvate [cytosol] + D Mannitol [extra_organism] -> D Mannitol 1 phosphate [cytosol] + Pyruvate [cytosol]

102. casein peptide ABC transport (CASabc_bulg)
   0.111 ATP [cytosol] + 0.111 H2O [cytosol] + 0.001 peptides from casein [extra_organism] -> 0.111 ADP [cytosol] + 0.001 peptides from casein [cytosol] + 0.111 H [cytosol] + 0.111 Phosphate [cytosol]

103. maltose transport via ABC system (MALTabc_bulg)
   ATP [cytosol] + H2O [cytosol] + Maltose [extra_organism] -> ADP [cytosol] + H [cytosol] + Maltose [cytosol] + Phosphate [cytosol]

104. L phenylalanine transport inout via proton symport (PHEt6_ther)
   H [extra_organism] + L Phenylalanine [extra_organism] <-> H [cytosol] + L Phenylalanine [cytosol]

105. Glycoaldehydye reversible transport (GCALDt_ther)
   Glycolaldehyde [extra_organism] <-> Glycolaldehyde [cytosol]

106. ethanol transport inout via diffusion (ETOHt1_ther)
   Ethanol [extra_organism] <-> Ethanol [cytosol]

107. N acetylgalactosamine PTS (ACGALpts_ther)
   Phosphoenolpyruvate [cytosol] + N Acetyl D galactosamine [extra_organism] -> N acetylgalactosamine 6 phosphate [cytosol] + Pyruvate [cytosol]

108. L threonine transport inout via proton symporter (THRt6_bulg)
   H [extra_organism] + L Threonine [extra_organism] <-> H [cytosol] + L Threonine [cytosol]

109. acetate transport inout via proton symport (ACt6_ther)
   Acetate [extra_organism] + H [extra_organism] <-> Acetate [cytosol] + H [cytosol]

110. N acetylgalactosamine PTS (ACGALpts_bulg)
   Phosphoenolpyruvate [cytosol] + N Acetyl D galactosamine [extra_organism] -> N acetylgalactosamine 6 phosphate [cytosol] + Pyruvate [cytosol]

111. Maltotriose transport via ABC system (MALTTRabc_ther)
   ATP [cytosol] + H2O [cytosol] + Maltotriose [extra_organism] -> ADP [cytosol] + H [cytosol] + Maltotriose [cytosol] + Phosphate [cytosol]

112. L alanine transport inout via proton symport (ALA_Lt6_bulg)
   L Alanine [extra_organism] + H [extra_organism] <-> L Alanine [cytosol] + H [cytosol]

113. uracil transport in via proton symport (URAt2_ther)
   H [extra_organism] + Uracil [extra_organism] -> H [cytosol] + Uracil [cytosol]

114. ammonia transport via diffusion (NH3t_bulg)
   Ammonia [extra_organism] <-> Ammonia [cytosol]

115. CO2 transport out via diffusion (CO2t_bulg)
   CO2 [extra_organism] <-> CO2 [cytosol]

116. L arginine transport via ABC system (ARGabc_bulg)
   ATP [cytosol] + H2O [cytosol] + L Arginine [extra_organism] -> ADP [cytosol] + L Arginine [cytosol] + H [cytosol] + Phosphate [cytosol]

117. proline betaine transport in via ABC system (PROLBabc_ther)
   ATP [cytosol] + H2O [cytosol] + proline betaine [extra_organism] -> ADP [cytosol] + H [cytosol] + Phosphate [cytosol] + proline betaine [cytosol]

118. L tryptophan transport inout via proton symport (TRPt6_bulg)
   H [extra_organism] + L Tryptophan [extra_organism] <-> H [cytosol] + L Tryptophan [cytosol]

119. L leucine transport via ABC system (LEUabc_ther)
   ATP [cytosol] + H2O [cytosol] + L Leucine [extra_organism] -> ADP [cytosol] + H [cytosol] + L Leucine [cytosol] + Phosphate [cytosol]

120. L leucine transport inout via proton symport (LEUt6_ther)
   H [extra_organism] + L Leucine [extra_organism] <-> H [cytosol] + L Leucine [cytosol]

121. L arginine transport via ABC system (ARGabc_ther)
   ATP [cytosol] + H2O [cytosol] + L Arginine [extra_organism] -> ADP [cytosol] + L Arginine [cytosol] + H [cytosol] + Phosphate [cytosol]

122. L arginine transport in via proton symport (ARGt_ther)
   L Arginine [extra_organism] + H [extra_organism] <-> L Arginine [cytosol] + H [cytosol]

123. L tyrosine transport inout via proton symport (TYRt6_ther)
   H [extra_organism] + L Tyrosine [extra_organism] <-> H [cytosol] + L Tyrosine [cytosol]

124. sodium transport out via ABC system (NAabcO_bulg)
   ATP [cytosol] + H2O [cytosol] + Sodium [cytosol] -> ADP [cytosol] + H [cytosol] + Phosphate [cytosol] + Sodium [extra_organism]

125. Pantothenate reversible transport via proton symport (PNTOt2_ther)
   H [extra_organism] + R Pantothenate [extra_organism] <-> H [cytosol] + R Pantothenate [cytosol]

126. pyridoxamine transport (PYDAMt_ther)
   H [extra_organism] + Pyridoxamine [extra_organism] <-> H [cytosol] + Pyridoxamine [cytosol]

127. casein peptide ABC transport (CASabc_ther)
   0.111 ATP [cytosol] + 0.111 H2O [cytosol] + 0.001 peptides from casein [extra_organism] -> 0.111 ADP [cytosol] + 0.001 peptides from casein [cytosol] + 0.111 H [cytosol] + 0.111 Phosphate [cytosol]

128. cellobiose transport via PEPPyr PTS (CELBpts_ther)
   Phosphoenolpyruvate [cytosol] + cellobiose [extra_organism] -> 6 Phospho beta D glucosyl 1 4 D glucose [cytosol] + Pyruvate [cytosol]

129. L leucine transport inout via proton symport (LEUt6_bulg)
   H [extra_organism] + L Leucine [extra_organism] <-> H [cytosol] + L Leucine [cytosol]

130. D fructose transport via PEPPyr PTS (FRUpts_bulg)
   Phosphoenolpyruvate [cytosol] + D Fructose [extra_organism] -> D Fructose 1 phosphate [cytosol] + Pyruvate [cytosol]

131. D glucose transport via PEPPyr PTS (GLCpts_ther)
   Phosphoenolpyruvate [cytosol] + D Glucose [extra_organism] -> D Glucose 6 phosphate [cytosol] + Pyruvate [cytosol]

132. L proline transport inout via proton symport (PROt6_ther)
   H [extra_organism] + L Proline [extra_organism] <-> H [cytosol] + L Proline [cytosol]

133. D methionine transport via ABC system (METDabc_2_ther)
   ATP [cytosol] + H2O [cytosol] + D Methionine [extra_organism] -> ADP [cytosol] + H [cytosol] + D Methionine [cytosol] + Phosphate [cytosol]

134. potassium reversible transport via proton symport (Kt2_ther)
   H [extra_organism] + K [extra_organism] <-> H [cytosol] + K [cytosol]

135. L methionine transport inout via proton symport (METt6_bulg)
   H [extra_organism] + L Methionine [extra_organism] <-> H [cytosol] + L Methionine [cytosol]

136. glycine transport inout via proton symport (GLYt6_ther)
   Glycine [extra_organism] + H [extra_organism] <-> Glycine [cytosol] + H [cytosol]

137. maltose transport via ABC system (MALTabc_ther)
   ATP [cytosol] + H2O [cytosol] + Maltose [extra_organism] -> ADP [cytosol] + H [cytosol] + Maltose [cytosol] + Phosphate [cytosol]

138. ethanol transport inout via diffusion (ETOHt1_bulg)
   Ethanol [extra_organism] <-> Ethanol [cytosol]

139. H2O transport via diffusion (H2Ot5_ther)
   H2O [extra_organism] <-> H2O [cytosol]

140. glycerol transport inout via diffusion reversible (GLYCt5_ther)
   Glycerol [cytosol] <-> Glycerol [extra_organism]

141. glycerol transport via uniport facilitated diffusion (GLYCt1_bulg)
   Glycerol [extra_organism] -> Glycerol [cytosol]

142. riboflavin transport in via proton symport (RIBFLVt2_ther)
   H [extra_organism] + Riboflavin [extra_organism] -> H [cytosol] + Riboflavin [cytosol]

143. Pantothenate reversible transport via proton symport (PNTOt2_bulg)
   H [extra_organism] + R Pantothenate [extra_organism] <-> H [cytosol] + R Pantothenate [cytosol]

144. Bile acid transport in via sodium symport (BILEt4_ther)
   Bile acid [extra_organism] + Sodium [extra_organism] -> Bile acid [cytosol] + Sodium [cytosol]

145. L isoeucine transport inout via proton symport (ILEt6_bulg)
   H [extra_organism] + L Isoleucine [extra_organism] <-> H [cytosol] + L Isoleucine [cytosol]

146. L isoleucine transport via ABC system (ILEabc_ther)
   ATP [cytosol] + H2O [cytosol] + L Isoleucine [extra_organism] -> ADP [cytosol] + H [cytosol] + L Isoleucine [cytosol] + Phosphate [cytosol]

147. L lactate reversible transport via proton symport (L_LACt2_bulg)
   H [extra_organism] + L Lactate [extra_organism] <-> H [cytosol] + L Lactate [cytosol]

148. L glutamine transport via ABC system (GLNabc_bulg)
   ATP [cytosol] + H2O [cytosol] + L Glutamine [extra_organism] -> ADP [cytosol] + L Glutamine [cytosol] + H [cytosol] + Phosphate [cytosol]

149. export of glutamine (gln_export_bulg)
   L Glutamine [cytosol] + H [cytosol] -> L Glutamine [extra_organism] + H [extra_organism]

150. L glutamine transport via ABC system (GLNabc_ther)
   ATP [cytosol] + H2O [cytosol] + L Glutamine [extra_organism] -> ADP [cytosol] + L Glutamine [cytosol] + H [cytosol] + Phosphate [cytosol]

151. formate transport via diffusion (FORt_bulg)
   Formate [extra_organism] <-> Formate [cytosol]

152. OxalateFormate antiporter (OXFOt4_ther)
   Formate [cytosol] + Oxalate [extra_organism] <-> Oxalate [cytosol] + Formate [extra_organism]

153. formate transport in via proton symport (FORt2_ther)
   Formate [extra_organism] + H [extra_organism] <-> Formate [cytosol] + H [cytosol]

154. L lactate reversible transport via proton symport (L_LACt2_ther)
   H [extra_organism] + L Lactate [extra_organism] <-> H [cytosol] + L Lactate [cytosol]

155. MalateLactate exchange (MALLACap_ther)
   L Lactate [cytosol] + L Malate [extra_organism] -> L Malate [cytosol] + L Lactate [extra_organism]